1122125.13 (emmamglass/ProbioticsAndWomensHealth): Carotenoid biosynthesis
Organism: Inquilinus limosus DSM 16000
8 reactions and 4 genes.
The model file names no subsystems; reactions are grouped by the subsystem or pathway that their identifiers have in BiGG, VMH, KEGG or MetaCyc, so a group may be only a fragment of its pathway.
Gene identifiers with a prefix, such as tmo:TMO_1553, appear to be sequence matches in KEGG and can belong to other species.

reaction | equation | compartment | EC | gene rule | PMID
Prephytoene-Diphosphate Synthase | 2 Geranylgeranyl diphosphate → PPi + H+ + Prephytoene diphosphate | cytosol | 2.5.1.32, 2.5.1.99 | tmo:TMO_1553 or aey:CDG81_09430 or noo:FE634_21990 | -
Prephytoene-Diphosphate Synthase | Prephytoene diphosphate ⇌ 15-cis-Phytoene + PPi + H+ | cytosol | 2.5.1.32 | tmo:TMO_1553 or aey:CDG81_09430 or noo:FE634_21990 | -
PSase | Prephytoene diphosphate ⇌ Phytoene + PPi + H+ | cytosol | 2.5.1.32 | tmo:TMO_1553 or aey:CDG81_09430 or noo:FE634_21990 | -
S-Adenosyl-L-Methionine:Demethylspheroidene O-Methyltransferase | 3,4-Dehydrorhodopin + S-Adenosyl-L-methionine ⇌ Anhydrorhodovibrin + S-Adenosyl-homocysteine + H+ | cytosol | 2.1.1.-, 2.1.1.210 | msc:BN69_3625 | -
S-Adenosyl-L-Methionine:Demethylspheroidene O-Methyltransferase | Hydroxyspirilloxanthin + S-Adenosyl-L-methionine ⇌ Spirilloxanthin + S-Adenosyl-homocysteine + H+ | cytosol | 2.1.1.-, 2.1.1.210 | msc:BN69_3625 | -
S-Adenosyl-L-Methionine:Demethylspheroidene O-Methyltransferase | Rhodopin + S-Adenosyl-L-methionine ⇌ 3,4-Dihydroanhydrorhodovibrin + S-Adenosyl-homocysteine + H+ | cytosol | 2.1.1.210 | msc:BN69_3625 | -
S-Adenosyl-L-Methionine:Demethylspheroidene O-Methyltransferase | 3',4'-Dihydrorhodovibrin + S-Adenosyl-L-methionine ⇌ 3,4,3',4'-Tetrahydrospirilloxanthin + S-Adenosyl-homocysteine + H+ | cytosol | 2.1.1.210 | msc:BN69_3625 | -
S-Adenosyl-L-Methionine:Demethylspheroidene O-Methyltransferase | Demethylspheroidene + S-Adenosyl-L-methionine ⇌ Spheroidene + S-Adenosyl-homocysteine + H+ | cytosol | 2.1.1.210 | msc:BN69_3625 | -